Terpenoid backbone biosynthesis - Mycobacterium tuberculosis KZN 605
KEGG pathway mtz00900
Organism: Mycobacterium tuberculosis KZN 605 (Prokaryotes > Bacteria > Actinomycetota > Mycobacterium)
Projected from a reference pathway through KEGG orthologs, so not all of it need apply to this organism.
Class: Metabolism > Metabolism of terpenoids and polyketides

C5 isoprenoid biosynthesis, non-mevalonate pathway (module M00096, complete in this genome)
1. D-Glyceraldehyde 3-phosphate + Pyruvate <=> 1-Deoxy-D-xylulose 5-phosphate. Pyruvate + D-Glyceraldehyde 3-phosphate <=> 1-Deoxy-D-xylulose 5-phosphate + CO2 (R05636, EC 2.2.1.7). Catalysed by 1-deoxy-D-xylulose-5-phosphate synthase: TBXG_003407, TBXG_001282.
2. 1-Deoxy-D-xylulose 5-phosphate => 2-C-Methyl-D-erythritol 4-phosphate. 2-C-Methyl-D-erythritol 4-phosphate + NADP+ <=> 1-Deoxy-D-xylulose 5-phosphate + NADPH + H+ (R05688, EC 1.1.1.267). Catalysed by 1-deoxy-D-xylulose-5-phosphate reductoisomerase: TBXG_001089.
3. 2-C-Methyl-D-erythritol 4-phosphate => 4-(Cytidine 5'-diphospho)-2-C-methyl-D-erythritol. 2-C-Methyl-D-erythritol 4-phosphate + CTP <=> 4-(Cytidine 5'-diphospho)-2-C-methyl-D-erythritol + Diphosphate (R05633, EC 2.7.7.60). Catalysed by 2-C-methyl-D-erythritol 4-phosphate cytidylyltransferase: TBXG_003596.
4. 4-(Cytidine 5'-diphospho)-2-C-methyl-D-erythritol => 2-Phospho-4-(cytidine 5'-diphospho)-2-C-methyl-D-erythritol. 4-(Cytidine 5'-diphospho)-2-C-methyl-D-erythritol + ATP <=> 2-Phospho-4-(cytidine 5'-diphospho)-2-C-methyl-D-erythritol + ADP (R05634, EC 2.7.1.148). Catalysed by 4-diphosphocytidyl-2-C-methyl-D-erythritol kinase: TBXG_002956.
5. 2-Phospho-4-(cytidine 5'-diphospho)-2-C-methyl-D-erythritol => 2-C-Methyl-D-erythritol 2,4-cyclodiphosphate. 2-Phospho-4-(cytidine 5'-diphospho)-2-C-methyl-D-erythritol <=> 2-C-Methyl-D-erythritol 2,4-cyclodiphosphate + CMP (R05637, EC 4.6.1.12). Catalysed by 2-C-methyl-D-erythritol 2,4-cyclodiphosphate synthase: TBXG_003595.
6. 2-C-Methyl-D-erythritol 2,4-cyclodiphosphate => 1-Hydroxy-2-methyl-2-butenyl 4-diphosphate. 2-C-Methyl-D-erythritol 2,4-cyclodiphosphate + 2 Reduced ferredoxin <=> 1-Hydroxy-2-methyl-2-butenyl 4-diphosphate + H2O + 2 Oxidized ferredoxin (R08689, EC 1.17.7.1). Catalysed by (E)-4-hydroxy-3-methylbut-2-enyl-diphosphate synthase: TBXG_001091. Alternatively: 1-Hydroxy-2-methyl-2-butenyl 4-diphosphate + H2O + Oxidized flavodoxin <=> 2-C-Methyl-D-erythritol 2,4-cyclodiphosphate + Reduced flavodoxin (R10859, EC 1.17.7.3). Catalysed by (E)-4-hydroxy-3-methylbut-2-enyl-diphosphate synthase: TBXG_001091.
7. 1-Hydroxy-2-methyl-2-butenyl 4-diphosphate => Isopentenyl diphosphate. 1-Hydroxy-2-methyl-2-butenyl 4-diphosphate + 2 Reduced ferredoxin + 2 H+ <=> Isopentenyl diphosphate + 2 Oxidized ferredoxin + H2O (R05884, EC 1.17.7.4). Catalysed by 4-hydroxy-3-methylbut-2-en-1-yl diphosphate reductase: TBXG_003408, TBXG_002853.
8. Isopentenyl diphosphate <=> Dimethylallyl diphosphate (R01123, EC 5.3.3.2). Catalysed by isopentenyl-diphosphate Delta-isomerase: TBXG_002231.

C10-C20 isoprenoid biosynthesis, bacteria (module M00364, complete in this genome)
1. Dimethylallyl diphosphate + Isopentenyl diphosphate => Geranyl diphosphate. Dimethylallyl diphosphate + Isopentenyl diphosphate <=> Diphosphate + Geranyl diphosphate (R01658, EC 2.5.1.1). Catalysed by geranylgeranyl diphosphate synthase, type I: TBXG_001792, TBXG_003409, TBXG_003424.
2. Geranyl diphosphate + Isopentenyl diphosphate => trans,trans-Farnesyl diphosphate. Geranyl diphosphate + Isopentenyl diphosphate <=> Diphosphate + trans,trans-Farnesyl diphosphate (R02003, EC 2.5.1.10). Catalysed by geranylgeranyl diphosphate synthase, type I: TBXG_001792, TBXG_003409, TBXG_003424.
3. trans,trans-Farnesyl diphosphate + Isopentenyl diphosphate => Geranylgeranyl diphosphate. trans,trans-Farnesyl diphosphate + Isopentenyl diphosphate <=> Diphosphate + Geranylgeranyl diphosphate (R02061, EC 2.5.1.29). Catalysed by geranylgeranyl diphosphate synthase, type I: TBXG_001792, TBXG_003409, TBXG_003424.

Further reactions
  Acetyl-CoA <=> Acetoacetyl-CoA. 2 Acetyl-CoA <=> CoA + Acetoacetyl-CoA (R00238, EC 2.3.1.9). Catalysed by acetyl-CoA C-acetyltransferase: TBXG_000246, TBXG_002109, TBXG_003110, TBXG_003054, TBXG_003561, TBXG_003571, TBXG_002635, TBXG_002893, TBXG_003538.
  Geranyl diphosphate + Isopentenyl diphosphate => 2-cis,6-trans-Farnesyl diphosphate. Geranyl diphosphate + Isopentenyl diphosphate <=> 2-cis,6-trans-Farnesyl diphosphate + Diphosphate (R08528, EC 2.5.1.68). Catalysed by short-chain Z-isoprenyl diphosphate synthase: TBXG_002881.
  2-cis,6-trans-Farnesyl diphosphate => trans,octacis-Decaprenyl diphosphate. 2-cis,6-trans-Farnesyl diphosphate + 7 Isopentenyl diphosphate <=> trans,octacis-Decaprenyl diphosphate + 7 Diphosphate (R09244, EC 2.5.1.86). Catalysed by trans,polycis-decaprenyl diphosphate synthase: TBXG_001599.
  1-Hydroxy-2-methyl-2-butenyl 4-diphosphate => Dimethylallyl diphosphate. Dimethylallyl diphosphate + 2 Oxidized ferredoxin + H2O <=> 1-Hydroxy-2-methyl-2-butenyl 4-diphosphate + 2 Reduced ferredoxin + 2 H+ (R08210, EC 1.17.7.4). Catalysed by 4-hydroxy-3-methylbut-2-en-1-yl diphosphate reductase: TBXG_003408, TBXG_002853.

Modules complete in this genome
  C10-C20 isoprenoid biosynthesis, bacteria (M00364)
  C10-C20 isoprenoid biosynthesis, archaea (M00365)
  C5 isoprenoid biosynthesis, non-mevalonate pathway (M00096)
